Pathway: Purine metabolism - Alteromonas macleodii Black Sea 11
KEGG pathway amk00230
Organism: Alteromonas macleodii Black Sea 11 (Prokaryotes > Bacteria > other Gammaproteobacteria > Alteromonas)
Derived from the reference map by orthology, which does not show that the pathway is active here.
Class: Metabolism > Nucleotide metabolism

## De novo purine biosynthesis, PRPP + glutamine => IMP (module M00048, complete in this genome)
(1) 5-Phospho-alpha-D-ribose 1-diphosphate + L-Glutamine => 5-Phosphoribosylamine. 5-Phosphoribosylamine + Diphosphate + L-Glutamate <=> L-Glutamine + 5-Phospho-alpha-D-ribose 1-diphosphate + H2O (R01072, EC 2.4.2.14). Catalysed by amidophosphoribosyltransferase: AMBLS11_11460.
(2) 5-Phosphoribosylamine => 5'-Phosphoribosylglycinamide. ATP + 5-Phosphoribosylamine + Glycine <=> ADP + Orthophosphate + 5'-Phosphoribosylglycinamide (R04144, EC 6.3.4.13). Catalysed by phosphoribosylamine---glycine ligase: AMBLS11_18165.
(3) 5'-Phosphoribosylglycinamide => 5'-Phosphoribosyl-N-formylglycinamide. 10-Formyltetrahydrofolate + 5'-Phosphoribosylglycinamide <=> Tetrahydrofolate + 5'-Phosphoribosyl-N-formylglycinamide (R04325, EC 2.1.2.2). Catalysed by phosphoribosylglycinamide formyltransferase 1: AMBLS11_10020.
(4) 5'-Phosphoribosyl-N-formylglycinamide => 2-(Formamido)-N1-(5'-phosphoribosyl)acetamidine. ATP + 5'-Phosphoribosyl-N-formylglycinamide + L-Glutamine + H2O <=> ADP + Orthophosphate + 2-(Formamido)-N1-(5'-phosphoribosyl)acetamidine + L-Glutamate (R04463, EC 6.3.5.3). Catalysed by phosphoribosylformylglycinamidine synthase: AMBLS11_04670.
(5) 2-(Formamido)-N1-(5'-phosphoribosyl)acetamidine => Aminoimidazole ribotide. ATP + 2-(Formamido)-N1-(5'-phosphoribosyl)acetamidine <=> ADP + Orthophosphate + Aminoimidazole ribotide (R04208, EC 6.3.3.1). Catalysed by phosphoribosylformylglycinamidine cyclo-ligase: AMBLS11_10015.
(6) Aminoimidazole ribotide => 5-Carboxyamino-1-(5-phospho-D-ribosyl)imidazole. ATP + Aminoimidazole ribotide + HCO3- <=> ADP + Orthophosphate + 5-Carboxyamino-1-(5-phospho-D-ribosyl)imidazole (R07404, EC 6.3.4.18). Catalysed by 5-(carboxyamino)imidazole ribonucleotide synthase: AMBLS11_02350.
(7) 5-Carboxyamino-1-(5-phospho-D-ribosyl)imidazole <=> 1-(5-Phospho-D-ribosyl)-5-amino-4-imidazolecarboxylate (R07405, EC 5.4.99.18). Catalysed by 5-(carboxyamino)imidazole ribonucleotide mutase: AMBLS11_02345.
(8) 1-(5-Phospho-D-ribosyl)-5-amino-4-imidazolecarboxylate <=> 1-(5'-Phosphoribosyl)-5-amino-4-(N-succinocarboxamide)-imidazole. ATP + 1-(5-Phospho-D-ribosyl)-5-amino-4-imidazolecarboxylate + L-Aspartate <=> ADP + Orthophosphate + 1-(5'-Phosphoribosyl)-5-amino-4-(N-succinocarboxamide)-imidazole (R04591, EC 6.3.2.6). Catalysed by phosphoribosylaminoimidazole-succinocarboxamide synthase: AMBLS11_09945.
(9) 1-(5'-Phosphoribosyl)-5-amino-4-(N-succinocarboxamide)-imidazole <=> 1-(5'-Phosphoribosyl)-5-amino-4-imidazolecarboxamide. 1-(5'-Phosphoribosyl)-5-amino-4-(N-succinocarboxamide)-imidazole <=> Fumarate + 1-(5'-Phosphoribosyl)-5-amino-4-imidazolecarboxamide (R04559, EC 4.3.2.2). Catalysed by adenylosuccinate lyase: AMBLS11_08340.
(10) 1-(5'-Phosphoribosyl)-5-amino-4-imidazolecarboxamide => 1-(5'-Phosphoribosyl)-5-formamido-4-imidazolecarboxamide. 10-Formyltetrahydrofolate + 1-(5'-Phosphoribosyl)-5-amino-4-imidazolecarboxamide <=> Tetrahydrofolate + 1-(5'-Phosphoribosyl)-5-formamido-4-imidazolecarboxamide (R04560, EC 2.1.2.3). Catalysed by phosphoribosylaminoimidazolecarboxamide formyltransferase / IMP cyclohydrolase: AMBLS11_18155.
(11) 1-(5'-Phosphoribosyl)-5-formamido-4-imidazolecarboxamide <=> IMP. IMP + H2O <=> 1-(5'-Phosphoribosyl)-5-formamido-4-imidazolecarboxamide (R01127, EC 3.5.4.10). Catalysed by phosphoribosylaminoimidazolecarboxamide formyltransferase / IMP cyclohydrolase: AMBLS11_18155.

## Adenine ribonucleotide degradation, AMP => Urate (module M00958, complete in this genome)
(1) AMP => IMP. Reaction R00181. No gene is listed for this step.
(2) IMP => Inosine. IMP + H2O <=> Inosine + Orthophosphate (R01126, EC 3.1.3.5, 3.1.3.-). Catalysed by 5'-nucleotidase / UDP-sugar diphosphatase: AMBLS11_02990; GMP/IMP 5'-nucleotidase: AMBLS11_18305.
(3) From the substrate of step 1: AMP => Adenosine. AMP + H2O <=> Adenosine + Orthophosphate (R00183, EC 3.1.3.5). Catalysed by 5'-nucleotidase / UDP-sugar diphosphatase: AMBLS11_02990.
(4) Adenosine => Inosine. Adenosine + H2O <=> Inosine + Ammonia (R01560, EC 3.5.4.4). Catalysed by adenosine deaminase: AMBLS11_07235; purine-nucleoside/S-methyl-5'-thioadenosine phosphorylase / adenosine deaminase: AMBLS11_12085.
(5) Inosine <=> Hypoxanthine. Inosine + Orthophosphate <=> Hypoxanthine + alpha-D-Ribose 1-phosphate (R01863, EC 2.4.2.1). Catalysed by purine-nucleoside/S-methyl-5'-thioadenosine phosphorylase / adenosine deaminase: AMBLS11_12085; purine/pyrimidine-nucleoside phosphorylase: AMBLS11_05115.
(6) Hypoxanthine => Xanthine. Hypoxanthine + NAD+ + H2O <=> Xanthine + NADH + H+ (R01768, EC 1.17.1.4). Catalysed by xanthine dehydrogenase YagR molybdenum-binding subunit: AMBLS11_13490; xanthine dehydrogenase YagS FAD-binding subunit: AMBLS11_13485; xanthine dehydrogenase small subunit: AMBLS11_07170; xanthine dehydrogenase large subunit: AMBLS11_07165; xanthine dehydrogenase YagT iron-sulfur-binding subunit: AMBLS11_13480.
(7) Xanthine => Urate. Xanthine + NAD+ + H2O <=> Urate + NADH + H+ (R02103, EC 1.17.1.4). Catalysed by xanthine dehydrogenase YagR molybdenum-binding subunit: AMBLS11_13490; xanthine dehydrogenase YagS FAD-binding subunit: AMBLS11_13485; xanthine dehydrogenase small subunit: AMBLS11_07170; xanthine dehydrogenase large subunit: AMBLS11_07165; xanthine dehydrogenase YagT iron-sulfur-binding subunit: AMBLS11_13480.

## Guanine ribonucleotide biosynthesis, IMP => GDP,GTP (module M00050, complete in this genome)
(1) IMP => Xanthosine 5'-phosphate. IMP + NAD+ + H2O <=> Xanthosine 5'-phosphate + NADH + H+ (R01130, EC 1.1.1.205). Catalysed by IMP dehydrogenase: AMBLS11_12810.
(2) Xanthosine 5'-phosphate => GMP. ATP + Xanthosine 5'-phosphate + Ammonia <=> AMP + Diphosphate + GMP (R01230, EC 6.3.5.2). Catalysed by GMP synthase (glutamine-hydrolysing): guaA (AMBLS11_12805). Alternatively: ATP + Xanthosine 5'-phosphate + L-Glutamine + H2O <=> AMP + Diphosphate + GMP + L-Glutamate (R01231, EC 6.3.5.2). Catalysed by GMP synthase (glutamine-hydrolysing): guaA.
(3) GMP <=> GDP. ATP + GMP <=> ADP + GDP (R00332, EC 2.7.4.8). Catalysed by guanylate kinase: AMBLS11_00530.
(4) GDP <=> GTP. ATP + GDP <=> ADP + GTP (R00330, EC 2.7.4.6). Catalysed by nucleoside-diphosphate kinase: AMBLS11_12880.

## Adenine ribonucleotide biosynthesis, IMP => ADP,ATP (module M00049, complete in this genome)
(1) IMP => N6-(1,2-Dicarboxyethyl)-AMP. GTP + IMP + L-Aspartate <=> GDP + Orthophosphate + N6-(1,2-Dicarboxyethyl)-AMP (R01135, EC 6.3.4.4). Catalysed by adenylosuccinate synthase: AMBLS11_02400.
(2) N6-(1,2-Dicarboxyethyl)-AMP => AMP. N6-(1,2-Dicarboxyethyl)-AMP <=> Fumarate + AMP (R01083, EC 4.3.2.2). Catalysed by adenylosuccinate lyase: AMBLS11_08340.
(3) AMP <=> ADP. ATP + AMP <=> 2 ADP (R00127, EC 2.7.4.3). Catalysed by adenylate kinase: AMBLS11_11910.
(4) ADP <=> ATP. ATP + NDP <=> ADP + Nucleoside triphosphate (R00331, EC 2.7.4.6). Catalysed by nucleoside-diphosphate kinase: AMBLS11_12880.

## Deoxyribonucleotide biosynthesis, ADP/GDP/CDP/UDP => dATP/dGTP/dCTP/dUTP (module M00053, complete in this genome)
(1) ADP => dADP. dADP + Thioredoxin disulfide + H2O <=> Thioredoxin + ADP (R02017, EC 1.17.4.1). Catalysed by ribonucleoside-diphosphate reductase alpha chain: AMBLS11_09905; ribonucleoside-diphosphate reductase beta chain: nrdB (AMBLS11_09910).
(2) dADP <=> dATP. ATP + dADP <=> ADP + dATP (R01137, EC 2.7.4.6). Catalysed by nucleoside-diphosphate kinase: AMBLS11_12880.
(3) New starting compound: GDP => dGDP. dGDP + Thioredoxin disulfide + H2O <=> GDP + Thioredoxin (R02019, EC 1.17.4.1). Catalysed by ribonucleoside-diphosphate reductase alpha chain: AMBLS11_09905; ribonucleoside-diphosphate reductase beta chain: nrdB.
(4) dGDP <=> dGTP. ATP + dGDP <=> ADP + dGTP (R01857, EC 2.7.4.6). Catalysed by nucleoside-diphosphate kinase: AMBLS11_12880.
(5) New starting compound: CDP => dCDP. dCDP + Thioredoxin disulfide + H2O <=> Thioredoxin + CDP (R02024, EC 1.17.4.1). Catalysed by ribonucleoside-diphosphate reductase alpha chain: AMBLS11_09905; ribonucleoside-diphosphate reductase beta chain: nrdB.
(6) dCDP => dCTP. ATP + dCDP <=> ADP + dCTP (R02326, EC 2.7.4.6). Catalysed by nucleoside-diphosphate kinase: AMBLS11_12880.
(7) New starting compound: UDP => dUDP. dUDP + Thioredoxin disulfide + H2O <=> Thioredoxin + UDP (R02018, EC 1.17.4.1). Catalysed by ribonucleoside-diphosphate reductase alpha chain: AMBLS11_09905; ribonucleoside-diphosphate reductase beta chain: nrdB.
(8) dUDP => dUTP. ATP + dUDP <=> ADP + dUTP (R02331, EC 2.7.4.6). Catalysed by nucleoside-diphosphate kinase: AMBLS11_12880.

## Guanine ribonucleotide degradation, GMP => Urate (module M00959, complete in this genome)
(1) GMP => Guanosine. GMP + H2O <=> Guanosine + Orthophosphate (R01227, EC 3.1.3.5, 3.1.3.-). Catalysed by 5'-nucleotidase / UDP-sugar diphosphatase: AMBLS11_02990; GMP/IMP 5'-nucleotidase: AMBLS11_18305.
(2) Guanosine <=> Guanine. Guanosine + Orthophosphate <=> Guanine + alpha-D-Ribose 1-phosphate (R02147, EC 2.4.2.1). Catalysed by purine-nucleoside/S-methyl-5'-thioadenosine phosphorylase / adenosine deaminase: AMBLS11_12085; purine/pyrimidine-nucleoside phosphorylase: AMBLS11_05115.
(3) Guanine => Xanthine. Guanine + H2O <=> Xanthine + Ammonia (R01676, EC 3.5.4.3). Catalysed by guanine deaminase: AMBLS11_07145.
(4) Xanthine => Urate. Reaction R02103 (AMBLS11_13490, AMBLS11_13485, AMBLS11_07170, AMBLS11_07165, AMBLS11_13480), as in step 7 of module M00958.

## Purine degradation, xanthine => urea (module M00546, partly present)
(1) Xanthine => Urate. Reaction R02103 (AMBLS11_13490, AMBLS11_13485, AMBLS11_07170, AMBLS11_07165, AMBLS11_13480), as in step 7 of module M00958.
(2) Urate => 5-Hydroxyisourate. Reaction R02106 or R09514. No gene is listed for this step.
(3) 5-Hydroxyisourate => 5-Hydroxy-2-oxo-4-ureido-2,5-dihydro-1H-imidazole-5-carboxylate. 5-Hydroxyisourate + H2O <=> 5-Hydroxy-2-oxo-4-ureido-2,5-dihydro-1H-imidazole-5-carboxylate (R06601, EC 3.5.2.17). Catalysed by 5-hydroxyisourate hydrolase: AMBLS11_07150.
(4) 5-Hydroxy-2-oxo-4-ureido-2,5-dihydro-1H-imidazole-5-carboxylate => (S)-Allantoin. 5-Hydroxy-2-oxo-4-ureido-2,5-dihydro-1H-imidazole-5-carboxylate <=> (S)-Allantoin + CO2 (R06604, EC 4.1.1.97). Catalysed by 2-oxo-4-hydroxy-4-carboxy-5-ureidoimidazoline decarboxylase: AMBLS11_07155.
(5) (S)-Allantoin <=> Allantoate. (S)-Allantoin + H2O <=> Allantoate (R02425, EC 3.5.2.5). Catalysed by allantoinase: AMBLS11_07180.
(6) Allantoate <=> Urea. Reaction R02422. No gene is listed for this step.

## Further reactions
  D-Ribose 5-phosphate => 5-Phospho-alpha-D-ribose 1-diphosphate. ATP + D-Ribose 5-phosphate <=> AMP + 5-Phospho-alpha-D-ribose 1-diphosphate (R01049, EC 2.7.6.1). Catalysed by ribose-phosphate pyrophosphokinase: AMBLS11_06880.
  1-(5'-Phosphoribosyl)-5-amino-4-imidazolecarboxamide <=> 5-Amino-4-imidazolecarboxyamide. 1-(5'-Phosphoribosyl)-5-amino-4-imidazolecarboxamide + Diphosphate <=> 5-Amino-4-imidazolecarboxyamide + 5-Phospho-alpha-D-ribose 1-diphosphate (R04378, EC 2.4.2.7). Catalysed by adenine phosphoribosyltransferase: AMBLS11_12005.
  AMP => Adenine. AMP + H2O <=> Adenine + D-Ribose 5-phosphate (R00182, EC 3.2.2.4). Catalysed by pyrimidine/purine-5'-nucleotide nucleosidase: AMBLS11_04470.
  Adenine => Hypoxanthine. Adenine + H2O <=> Hypoxanthine + Ammonia (R01244, EC 3.5.4.2). Catalysed by adenine deaminase: AMBLS11_07195.
  dAMP <=> dADP. ATP + dAMP <=> ADP + dADP (R01547, EC 2.7.4.3). Catalysed by adenylate kinase: AMBLS11_11910.
  dAMP <=> Deoxyadenosine. dAMP + H2O <=> Deoxyadenosine + Orthophosphate (R02088, EC 3.1.3.5, 3.1.3.89). Catalysed by 5'-deoxynucleotidase: AMBLS11_10555; 5'-nucleotidase / UDP-sugar diphosphatase: AMBLS11_02990.
  Deoxyadenosine => Deoxyinosine. Deoxyadenosine + H2O <=> Deoxyinosine + Ammonia (R02556, EC 3.5.4.4). Catalysed by adenosine deaminase: AMBLS11_07235.
  AMP <=> Adenine. AMP + Diphosphate <=> Adenine + 5-Phospho-alpha-D-ribose 1-diphosphate (R00190, EC 2.4.2.7). Catalysed by adenine phosphoribosyltransferase: AMBLS11_12005.
  Adenosine <=> Adenine. Adenosine + Orthophosphate <=> Adenine + alpha-D-Ribose 1-phosphate (R01561, EC 2.4.2.1). Catalysed by purine-nucleoside/S-methyl-5'-thioadenosine phosphorylase / adenosine deaminase: AMBLS11_12085; purine/pyrimidine-nucleoside phosphorylase: AMBLS11_05115.
  Xanthosine 5'-phosphate => Xanthosine. Xanthosine 5'-phosphate + H2O <=> Xanthosine + Orthophosphate (R02719, EC 3.1.3.5). Catalysed by 5'-nucleotidase / UDP-sugar diphosphatase: AMBLS11_02990.
  Xanthosine <=> Xanthine. Xanthosine + Orthophosphate <=> Xanthine + alpha-D-Ribose 1-phosphate (R02297, EC 2.4.2.1). Catalysed by purine/pyrimidine-nucleoside phosphorylase: AMBLS11_05115.
  Allantoate => (S)-Ureidoglycine. Allantoate + H2O <=> (S)-Ureidoglycine + Ammonia + CO2 (R02423, EC 3.5.3.9). Catalysed by allantoate deiminase: AMBLS11_07245.
  Oxamate => Oxalate + Ammonia. Oxamate + H2O <=> Oxalate + Ammonia (R11617, EC 3.5.1.126). Catalysed by oxamate amidohydrolase: AMBLS11_07260.
  (S)-Ureidoglycine => Glycine + Oxalureate. (S)-Ureidoglycine + Glyoxylate <=> Glycine + Oxalureate (R10908, EC 2.6.1.112). Catalysed by (S)-ureidoglycine---glyoxylate transaminase: AMBLS11_07250.
  P1,P4-Bis(5'-adenosyl)tetraphosphate => ADP. P1,P4-Bis(5'-adenosyl)tetraphosphate + H2O <=> 2 ADP (R00125, EC 3.6.1.41). Catalysed by bis(5'-nucleosyl)-tetraphosphatase (symmetrical): apaH (AMBLS11_03345).
  ATP => AMP. ATP + H2O <=> AMP + Diphosphate (R00087, EC 3.6.1.9). Catalysed by nucleoside triphosphate diphosphatase: AMBLS11_03425.
  ATP => 3',5'-Cyclic AMP. ATP <=> 3',5'-Cyclic AMP + Diphosphate (R00089, EC 4.6.1.1). Catalysed by adenylate cyclase: AMBLS11_08335; adenylate cyclase, class 1: AMBLS11_13445.
  3',5'-Cyclic AMP => AMP. 3',5'-Cyclic AMP + H2O <=> AMP (R00191, EC 3.1.4.53). Catalysed by 3',5'-cyclic-AMP phosphodiesterase: AMBLS11_02840.
  dGTP => dGMP. dGTP + H2O <=> dGMP + Diphosphate (R01855, EC 3.6.1.-). Catalysed by XTP/dITP diphosphohydrolase: AMBLS11_04185.
  dGMP <=> Deoxyguanosine. dGMP + H2O <=> Deoxyguanosine + Orthophosphate (R01968, EC 3.1.3.5, 3.1.3.89). Catalysed by 5'-deoxynucleotidase: AMBLS11_10555; 5'-nucleotidase / UDP-sugar diphosphatase: AMBLS11_02990.
  dGMP <=> dGDP. ATP + dGMP <=> ADP + dGDP (R02090, EC 2.7.4.8). Catalysed by guanylate kinase: AMBLS11_00530.
  N6-Succino-2-amino-2'-deoxyadenylate => dZMP. N6-Succino-2-amino-2'-deoxyadenylate <=> dZMP + Fumarate (R12851, EC 4.3.2.2). Catalysed by adenylosuccinate lyase: AMBLS11_08340.
  dZMP => dZDP. dZMP + ATP <=> dZDP + ADP (R12852, EC 2.7.4.8). Catalysed by guanylate kinase: AMBLS11_00530.
  dZDP => dZTP. dZDP + ATP <=> dZTP + ADP (R12853, EC 2.7.4.6). Catalysed by nucleoside-diphosphate kinase: AMBLS11_12880.
  dGTP => Deoxyguanosine. dGTP + H2O <=> Deoxyguanosine + Triphosphate (R01856, EC 3.1.5.1). Catalysed by dGTPase: AMBLS11_10560.
  GTP => GMP. GTP + H2O <=> GMP + Diphosphate (R00426, EC 3.6.1.9). Catalysed by nucleoside triphosphate diphosphatase: AMBLS11_03425.
  GTP => Guanosine 3'-diphosphate 5'-triphosphate. ATP + GTP <=> AMP + Guanosine 3'-diphosphate 5'-triphosphate (R00429, EC 2.7.6.5). Catalysed by GTP pyrophosphokinase: relA (AMBLS11_03420); GTP diphosphokinase / guanosine-3',5'-bis(diphosphate) 3'-diphosphatase: AMBLS11_00540.
  Guanosine 3'-diphosphate 5'-triphosphate <=> Guanosine 3',5'-bis(diphosphate). Guanosine 3'-diphosphate 5'-triphosphate + H2O <=> Guanosine 3',5'-bis(diphosphate) + Orthophosphate (R03409, EC 3.6.1.11, 3.6.1.40). Catalysed by exopolyphosphatase / guanosine-5'-triphosphate,3'-diphosphate pyrophosphatase: AMBLS11_02310, AMBLS11_03840.
  Guanosine 3',5'-bis(diphosphate) <=> GDP. Guanosine 3',5'-bis(diphosphate) + H2O <=> GDP + Diphosphate (R00336, EC 3.1.7.2). Catalysed by GTP diphosphokinase / guanosine-3',5'-bis(diphosphate) 3'-diphosphatase: AMBLS11_00540.
  GTP => 3',5'-Cyclic GMP. GTP <=> 3',5'-Cyclic GMP + Diphosphate (R00434, EC 4.6.1.1). Catalysed by adenylate cyclase: AMBLS11_08335; adenylate cyclase, class 1: AMBLS11_13445.
  ITP => IDP. ITP + H2O <=> IDP + Orthophosphate (R00719, EC 3.6.1.73). Catalysed by inosine/xanthosine triphosphatase: AMBLS11_18300.
  IDP <=> ITP. ATP + IDP <=> ADP + ITP (R00722, EC 2.7.4.6). Catalysed by nucleoside-diphosphate kinase: AMBLS11_12880.
  ITP => IMP. ITP + H2O <=> IMP + Diphosphate (R00720, EC 3.6.1.66). Catalysed by XTP/dITP diphosphohydrolase: AMBLS11_04185; nucleoside triphosphate diphosphatase: AMBLS11_03425.
  ADP-ribose => D-Ribose 5-phosphate. ADP-ribose + H2O <=> AMP + D-Ribose 5-phosphate (R01054, EC 3.6.1.13, 3.6.1.-). Catalysed by ADP-ribose diphosphatase: AMBLS11_02830; ADP compounds hydrolase: nudE (AMBLS11_18310).
  alpha-D-Ribose 1-phosphate <=> D-Ribose 5-phosphate (R01057, EC 5.4.2.2). Catalysed by phosphoglucomutase: AMBLS11_06995.
  XTP => Xanthosine 5'-phosphate. XTP + H2O <=> Xanthosine 5'-phosphate + Diphosphate (R02720, EC 3.6.1.66). Catalysed by XTP/dITP diphosphohydrolase: AMBLS11_04185.
  dIDP <=> dITP. ATP + dIDP <=> ADP + dITP (R03530, EC 2.7.4.6). Catalysed by nucleoside-diphosphate kinase: AMBLS11_12880.
  dITP => 2'-Deoxyinosine 5'-phosphate. dITP + H2O <=> 2'-Deoxyinosine 5'-phosphate + Diphosphate (R03531, EC 3.6.1.66). Catalysed by XTP/dITP diphosphohydrolase: AMBLS11_04185.
  Sulfate => Adenylyl sulfate. ATP + Sulfate <=> Diphosphate + Adenylyl sulfate (R00529, EC 2.7.7.4). Catalysed by sulfate adenylyltransferase subunit 1: AMBLS11_05785; sulfate adenylyltransferase subunit 2: AMBLS11_05800.
  Adenylyl sulfate => 3'-Phosphoadenylyl sulfate. ATP + Adenylyl sulfate <=> ADP + 3'-Phosphoadenylyl sulfate (R00509, EC 2.7.1.25). Catalysed by adenylylsulfate kinase: AMBLS11_05795.

## Modules complete in this genome
  De novo purine biosynthesis, PRPP + glutamine => IMP (M00048)
  Adenine ribonucleotide biosynthesis, IMP => ADP,ATP (M00049)
  Guanine ribonucleotide biosynthesis, IMP => GDP,GTP (M00050)
  Deoxyribonucleotide biosynthesis, ADP/GDP/CDP/UDP => dATP/dGTP/dCTP/dUTP (M00053)
  PRPP biosynthesis, ribose-5P => PRPP (M00005)
  Guanine ribonucleotide degradation, GMP => Urate (M00959)
  Adenine ribonucleotide degradation, AMP => Urate (M00958)
